One subsystem of AGORA 1.03 Pseudomonas nitroreducens HBP1, a genome-scale metabolic model of Pseudomonas nitroreducens HBP1: 7 reactions and 14 genes.

1. N-acetylglutamate synthase, EC 2.3.1.1
   Acetyl-CoA + L-glutamate(1-) => N-acetyl-L-glutamate(2-) + CoA + H+  (cytosol)
   Genes: g.214879.CDS.289 or g.214879.CDS.2234

2. Acetylornithine deacetylase, reversible
   N(2)-acetyl-L-ornithine + H2O <=> acetate + Ornithine  (cytosol)
   Genes: (g.214879.CDS.100 or g.214879.CDS.166 or g.214879.CDS.2104) or g.214879.CDS.1323

3. ornithine carbamoyltransferase, EC 2.1.3.3
   Carbamoyl phosphate + Ornithine <=> L-citrulline + H+ + phosphate  (cytosol)
   Genes: g.214879.CDS.826 or g.214879.CDS.4152

4. Ornithine Decarboxylase, EC 4.1.1.17
   H+ + Ornithine => CO2 + Putrescine  (cytosol)
   Genes: g.214879.CDS.4960 or (g.214879.CDS.187 or g.214879.CDS.143)

5. Spermidine Synthase, EC 2.5.1.16
   S-Adenosylmethioninamine + Putrescine => 5-Methylthioadenosine + H+ + Spermidine  (cytosol)
   Genes: g.214879.CDS.7099 or g.214879.CDS.4864

6. N-acetyl-g-glutamyl-phosphate reductase, EC 1.2.1.38
   2-acetamido-5-oxopentanoate + NADP+ + phosphate <=> N-acetyl-L-gamma-glutamyl phosphate(3-) + H+ + NADPH  (cytosol)
   Genes: g.214879.CDS.1537

7. L-Glutamate 5-Semialdehyde Dehydratase (Spontaneous)
   L-Glutamate 5-semialdehyde => 1-Pyrroline-5-carboxylate + H2O + H+  (cytosol)
   Genes: unknown gene

Genes: g.214879.CDS.289, g.214879.CDS.2234, g.214879.CDS.100, g.214879.CDS.166, g.214879.CDS.2104, g.214879.CDS.1323, g.214879.CDS.1537, g.214879.CDS.826, g.214879.CDS.4152, g.214879.CDS.4960, g.214879.CDS.187, g.214879.CDS.143, g.214879.CDS.7099, g.214879.CDS.4864

Subsystem: Urea cycle